AGORA2 Cutibacterium acnes HL056PA1: Citric acid cycle
Organism: Cutibacterium acnes HL056PA1
21 reactions and 25 genes.

1. aconitase (half-reaction A, Citrate hydro-lyase), EC 4.2.1.3
   Citrate ⇌ cis-Aconitate + H2O  (cytosol)
   Genes: unknown gene and (HMPREF9617_RS05560 or WP_002517957.1)
   MetaNetX MNXR443

2. aconitase (half-reaction B, Isocitrate hydro-lyase), EC 4.2.1.3
   cis-Aconitate + H2O ⇌ Isocitrate  (cytosol)
   Genes: unknown gene and (WP_002517957.1 or HMPREF9617_RS05560)
   MetaNetX MNXR30609

3. Isocitrate Dehydrogenase (NADP), EC 1.1.1.42
   Isocitrate + NADP+ → 2-Oxoglutarate + CO2 + NADPH  (cytosol)
   Genes: 765119.3.1834_10.peg or 765119.3.1834_10.peg

4. 2-oxoglutarate synthase (rev), EC 1.2.7.3
   CO2 + Reduced ferredoxin + Succinyl-CoA ⇌ 2-Oxoglutarate + CoA + Oxidized ferredoxin + H+  (cytosol)
   Genes: 765119.3.1451_15.peg or 765119.3.1452_14.peg
   MetaNetX MNXR84838

5. 2-oxoglutarate dehydrogenase, EC 1.2.4.2
   2-Oxoglutarate + H+ + Thiamine diphosphate → 3-Carboxy-1-hydroxypropyl-ThPP + CO2  (cytosol)
   Genes: 765119.3.1433_11.peg
   MetaNetX MNXR70375

6. 3-Carboxy-1-hydroxypropyl-ThPP:lipoamide, EC 1.2.4.2
   3-Carboxy-1-hydroxypropyl-ThPP + lipoamide ⇌ S-Succinyldihydrolipoamide + Thiamine diphosphate  (cytosol)
   Genes: 765119.3.1433_11.peg
   MetaNetX MNXR79613

7. Oxaloacetate synthase, reversible, EC 2.3.3.1, 2.3.3.3, 4.1.3.7
   Citrate + CoA + H+ ⇌ Acetyl-CoA + H2O + Oxaloacetate  (cytosol)
   Genes: 765119.3.168.peg or 765119.3.1718.peg
   MetaNetX MNXR1298

8. Malate Dehydrogenase, EC 1.1.1.299, 1.1.1.37
   L-malate + NAD+ ⇌ H+ + NADH + Oxaloacetate  (cytosol)
   Genes: 765119.3.1838_38.peg
   Rhea 21435; KEGG R00342; MetaNetX MNXR101439

9. ITP oxaloacetate carboxy lyase adding ITP phosphoenolpyruvate forming, irreversible
   ITP(3-) + Oxaloacetate → CO2 + IDP(3-) + Phosphoenolpyruvate  (cytosol)
   Genes: HMPREF9617_RS04905

10. phosphoenolpyruvate carboxykinase, EC 4.1.1.49
   ATP + Oxaloacetate ⇌ ADP + CO2 + Phosphoenolpyruvate  (cytosol)
   MetaNetX MNXR4383

11. succinate dehyrdogenase, EC 1.3.99.1
   FADH2 + Ubiquinone-8 ⇌ FAD + Ubiquinol-8  (cytosol)
   Genes: (HMPREF9617_RS06100 or HMPREF9617_RS10550) and (HMPREF9617_RS06105 or HMPREF9617_RS10555)
   MetaNetX MNXR84240

12. fumarate reductase, EC 1.3.99.1
   Fumarate + Menaquinol 8 → Menaquinone 8 + Succinate  (cytosol)
   Genes: 765119.3.1111_22.peg or 765119.3.1112_23.peg or 765119.3.151_22.peg or 765119.3.152_23.peg
   MetaNetX MNXR26704

13. succinate dehydrogenase (irreversible) (menaquinone8)
   Menaquinone 8 + Succinate → Fumarate + Menaquinol 8  (cytosol)
   Genes: 765119.3.1110_30.peg or 765119.3.150_30.peg

14. fumarate reductase, EC 1.3.99.1
   2-Demethylmenaquinol 8 + Fumarate → 2-Demethylmenaquinone 8 + Succinate  (cytosol)
   Genes: 765119.3.1111_22.peg or 765119.3.1112_23.peg or 765119.3.151_22.peg or 765119.3.152_23.peg
   MetaNetX MNXR69006

15. succinate dehydrogenase
   FAD + Succinate → FADH2 + Fumarate  (cytosol)

16. fumarate reductase, EC 1.3.99.1
   Fumarate + Ubiquinol-8 → Ubiquinone-8 + Succinate  (cytosol)

17. succinate dehydrogenase (irreversible), EC 1.3.5.2
   Ubiquinone-8 + Succinate → Fumarate + Ubiquinol-8  (cytosol)
   Genes: 765119.3.1110_30.peg or 765119.3.150_30.peg
   MetaNetX MNXR69008

18. Fumarase, EC 4.2.1.2
   Fumarate + H2O ⇌ L-malate  (cytosol)
   Genes: 765119.3.1518_36.peg
   Rhea 12463; KEGG R01082; MetaNetX MNXR99705

19. malic enzyme (NAD), EC 1.1.1.38
   L-malate + NAD+ → CO2 + NADH + Pyruvate  (cytosol)
   Genes: HMPREF9617_RS06405 or HMPREF9617_RS08715
   MetaNetX MNXR3470

20. succinyl-CoA synthetase (ADP-forming), EC 6.2.1.5
   ATP + CoA + Succinate ⇌ ADP + phosphate + Succinyl-CoA  (cytosol)
   Genes: 765119.3.1963_20.peg or 765119.3.1964_21.peg
   MetaNetX MNXR4958

21. succinyl-CoA:enzyme N6-(dihydrolipoyl)lysine S-succinyltransferase, irreversible
   dihydrolipoamide + Succinyl-CoA → S-Succinyldihydrolipoamide + CoA  (cytosol)
   Genes: 765119.3.1433_11.peg